GCF_000154205.1_ASM15420v1_genomic (zimmmermann-kogadeeva-group/GEMsembler): rosmarinic acid biosynthesis II
Organism: an organism or community that the file does not name
4 reactions and 1 gene.

1. Phenyllactate:NAD+ oxidoreductase (rxn00997_c0), EC 1.1.1.110, 1.1.1.222
   NAD + PLCT <-> H+ + NADH + Phenylpyruvate  (cytosol)
   Genes: NZ_DS362249.1_222494_223474

2. Phenyllactate:NADP+ oxidoreductase (rxn00998_c0), EC 1.1.1.110, 1.1.1.222
   NADP + PLCT <-> H+ + NADPH + Phenylpyruvate  (cytosol)
   Genes: NZ_DS362249.1_222494_223474

3. 4-hydroxyphenyllactate:NAD+ oxidoreductase (rxn02392_c0), EC 1.1.1.110, 1.1.1.222
   NAD + HPL <-> H+ + NADH + p-hydroxyphenylpyruvate  (cytosol)
   Genes: NZ_DS362249.1_222494_223474

4. 4-Hydroxyphenyllactate:NADP+ oxidoreductase (rxn02394_c0), EC 1.1.1.110, 1.1.1.222
   NADP + HPL <-> H+ + NADPH + p-hydroxyphenylpyruvate  (cytosol)
   Genes: NZ_DS362249.1_222494_223474